Pathway: Biotin metabolism - Brevundimonas sp. NIBR11
KEGG pathway bren00780
Organism: Brevundimonas sp. NIBR11 (Prokaryotes > Bacteria > Alphaproteobacteria > Brevundimonas)
Projected from a reference pathway through KEGG orthologs, so not all of it need apply to this organism.
Only part of this genome's gene assignments is listed here.
Class: Metabolism > Metabolism of cofactors and vitamins

## Pimeloyl-ACP biosynthesis, BioC-BioH pathway, malonyl-ACP => pimeloyl-ACP (module M00572, partly present)
Step 1: Malonyl-[acyl-carrier protein] => Malonyl-[acp] methyl ester. Reaction R09543.
Step 2: Malonyl-[acp] methyl ester => 3-Ketoglutaryl-[acp] methyl ester. Malonyl-[acp] methyl ester + Malonyl-[acyl-carrier protein] <=> 3-Ketoglutaryl-[acp] methyl ester + CO2 + Acyl-carrier protein (R10115, EC 2.3.1.179, 2.3.1.41). Catalysed by 3-oxoacyl-[acyl-carrier-protein] synthase I: fabB (KKHFBJBL_02640); 3-oxoacyl-[acyl-carrier-protein] synthase II: fabF (KKHFBJBL_01826).
Step 3: 3-Ketoglutaryl-[acp] methyl ester => 3-Hydroxyglutaryl-[acp] methyl ester. 3-Ketoglutaryl-[acp] methyl ester + NADPH + H+ <=> 3-Hydroxyglutaryl-[acp] methyl ester + NADP+ (R10116, EC 1.1.1.100). Catalysed by 3-oxoacyl-[acyl-carrier protein] reductase: fabG_3 (KKHFBJBL_01828), bdcA (KKHFBJBL_01886), fabG_6 (KKHFBJBL_03082).
Step 4: 3-Hydroxyglutaryl-[acp] methyl ester => Enoylglutaryl-[acp] methyl ester. 3-Hydroxyglutaryl-[acp] methyl ester <=> Enoylglutaryl-[acp] methyl ester + H2O (R10117, EC 4.2.1.59). Catalysed by 3-hydroxyacyl-[acyl-carrier-protein] dehydratase: fabZ (KKHFBJBL_01422).
Step 5: Enoylglutaryl-[acp] methyl ester => Glutaryl-[acp] methyl ester. Enoylglutaryl-[acp] methyl ester + NADPH + H+ <=> Glutaryl-[acp] methyl ester + NADP+ (R10118, EC 1.3.1.10). Catalysed by enoyl-[acyl-carrier protein] reductase I: fabI (KKHFBJBL_02639).
Step 6: Glutaryl-[acp] methyl ester => 3-Ketopimeloyl-[acp] methyl ester. Glutaryl-[acp] methyl ester + Malonyl-[acyl-carrier protein] <=> 3-Ketopimeloyl-[acp] methyl ester + CO2 + Acyl-carrier protein (R10119, EC 2.3.1.179, 2.3.1.41). Catalysed by 3-oxoacyl-[acyl-carrier-protein] synthase I: fabB; 3-oxoacyl-[acyl-carrier-protein] synthase II: fabF.
Step 7: 3-Ketopimeloyl-[acp] methyl ester => 3-Hydroxypimeloyl-[acp] methyl ester. 3-Ketopimeloyl-[acp] methyl ester + NADPH + H+ <=> 3-Hydroxypimeloyl-[acp] methyl ester + NADP+ (R10120, EC 1.1.1.100). Catalysed by 3-oxoacyl-[acyl-carrier protein] reductase: fabG_3, bdcA, fabG_6.
Step 8: 3-Hydroxypimeloyl-[acp] methyl ester => Enoylpimeloyl-[acp] methyl ester. 3-Hydroxypimeloyl-[acp] methyl ester <=> Enoylpimeloyl-[acp] methyl ester + H2O (R10121, EC 4.2.1.59). Catalysed by 3-hydroxyacyl-[acyl-carrier-protein] dehydratase: fabZ.
Step 9: Enoylpimeloyl-[acp] methyl ester => Pimeloyl-[acyl-carrier protein] methyl ester. Enoylpimeloyl-[acp] methyl ester + NADPH + H+ <=> Pimeloyl-[acyl-carrier protein] methyl ester + NADP+ (R10122, EC 1.3.1.10). Catalysed by enoyl-[acyl-carrier protein] reductase I: fabI.
Step 10: Pimeloyl-[acyl-carrier protein] methyl ester => Pimeloyl-[acyl-carrier protein]. Reaction R09725.

## Further reactions
Dethiobiotin => Biotin. Dethiobiotin + Sulfur donor + 2 S-Adenosyl-L-methionine + 2 e- + 2 H+ <=> Biotin + 2 L-Methionine + 2 5'-Deoxyadenosine (R01078, EC 2.8.1.6). Catalysed by biotin synthase: bioB (KKHFBJBL_02691).
Biotin => Biotinyl-5'-AMP. ATP + Biotin <=> Diphosphate + Biotinyl-5'-AMP (R01074, EC 6.3.4.15). Catalysed by BirA family transcriptional regulator, biotin operon repressor / biotin---[acetyl-CoA-carboxylase] ligase: birA (KKHFBJBL_01653).
Biotinyl-5'-AMP => Holo-[carboxylase]. Biotinyl-5'-AMP + Apo-[carboxylase] <=> AMP + Holo-[carboxylase] (R05145, EC 6.3.4.15). Catalysed by BirA family transcriptional regulator, biotin operon repressor / biotin---[acetyl-CoA-carboxylase] ligase: birA.
